Shigella_flexneri_2a_str._2457T_SEED_model (yw595/SEED): Macromolecule biosynthesis
Organism: Shigella flexneri 2a str. 2457T
3 reactions and 102 genes.

1. Protein biosynthesis (rxn13782)
   => Protein biosynthesis  (cytosol)
   Genes: peg.2631 and peg.3801 and peg.3802 and peg.439 and peg.3516 and peg.3517 and peg.3200 and peg.894 and peg.3761 and peg.598 and peg.155 and peg.2842 and peg.4000 and peg.4002 and peg.4003 and peg.1581 and peg.174 and peg.3038 and peg.1705 and peg.3440 and peg.1052 and peg.809 and peg.180 and peg.23 and peg.1980 and peg.3807 and peg.3808 and peg.3809 and peg.3810 and peg.3811 and peg.3812 and peg.3813 and peg.3814 and peg.3815 and peg.3816 and peg.3817 and peg.3818 and peg.3819 and peg.3820 and peg.3821 and peg.3822 and peg.3823 and peg.3824 and peg.3825 and peg.3826 and peg.3827 and peg.3829 and peg.3830 and peg.3831 and peg.3832 and peg.3834 and peg.3582 and peg.3583 and peg.1443 and peg.1445 and peg.1446 and peg.1448 and peg.1449 and peg.3160 and peg.3161 and peg.3162 and peg.2486 and peg.2335 and peg.2230 and peg.3884 and peg.2992 and peg.2993 and peg.2934 and peg.20 and peg.2434 and peg.1753 and peg.2437 and peg.2952 and peg.2953

2. DNA replication (rxn13783)
   => DNA replication  (cytosol)
   Genes: (peg.170 and peg.3201 and peg.600 and peg.1225 and peg.3320 and peg.2801 and peg.1062 and peg.399 and peg.2234 and peg.2093 and peg.2843 and peg.3077 and peg.2299 and peg.2809) or (peg.170 and peg.3201 and peg.600 and peg.1225 and peg.3320 and peg.2801 and peg.1062 and peg.399 and peg.2234 and peg.2093 and peg.2843 and peg.3077 and peg.3436 and peg.3438 and peg.3439 and peg.2809)

3. RNA transcription (rxn13784)
   => RNA transcription  (cytosol)
   Genes: peg.2844 and peg.3158 and peg.3159 and peg.1109 and peg.2435 and peg.2398 and peg.2938 and peg.2833 and peg.3441 and peg.3833 and peg.3547